Pathway: beta-Alanine metabolism - Bartonella sp. Raccoon60
KEGG pathway barr00410
Organism: Bartonella sp. Raccoon60 (Prokaryotes > Bacteria > Alphaproteobacteria > Bartonella)
Projected from a reference pathway through KEGG orthologs, so not all of it need apply to this organism.
Class: Metabolism > Metabolism of other amino acids

[Reactions]
* beta-Alanine => Pantothenate. ATP + (R)-Pantoate + beta-Alanine <=> AMP + Diphosphate + Pantothenate (R02473, EC 6.3.2.1). Catalysed by pantoate--beta-alanine ligase: Bra60_008310.
* 3-Aminopropanal => beta-Alanine. 3-Aminopropanal + NAD+ + H2O <=> beta-Alanine + NADH + H+ (R00904, EC 1.2.1.3). Catalysed by aldehyde dehydrogenase (NAD+): Bra60_001050.
* 4-Aminobutyraldehyde => 4-Aminobutanoate. 4-Aminobutyraldehyde + NAD+ + H2O <=> 4-Aminobutanoate + NADH + H+ (R02549, EC 1.2.1.3). Catalysed by aldehyde dehydrogenase (NAD+): Bra60_001050.
